Pentose and glucuronate interconversions in Bacillus cereus VD022
Subsystem of AGORA2 Bacillus cereus VD022, a genome-scale metabolic model of Bacillus cereus VD022, version 2.01. It holds 13 reactions and 31 genes.

1. L-arabinitol:NADP oxidoreductase, EC 1.1.1.21
   L-arabinitol + Nicotinamide adenine dinucleotide phosphate ⇌ L-arabinose + proton + Nicotinamide adenine dinucleotide phosphate - reduced  (cytosol)
   Genes: IC1_RS26200 or IC1_RS30375 or IC1_RS04185

2. L-arabinose isomerase, EC 5.3.1.4
   L-arabinose ⇌ L-Ribulose  (cytosol)
   Genes: IC1_RS08700 or IC1_RS09975

3. 2-dehydro-3-deoxygluconokinase, EC 2.7.1.178, 2.7.1.45
   2-Dehydro-3-deoxy-D-gluconate + ATP → 2-Dehydro-3-deoxy-D-gluconate 6-phosphate + ADP + proton  (cytosol)
   Genes: IC1_RS14010

4. D ribose aldose ketose isomerase
   D-ribose ⇌ D-ribulose  (cytosol)
   Genes: IC1_RS16260

5. GDP-L-galactose phosphorylase
   hydrogenphosphate + GDP-L-galactose ⇌ D-galactopyranose 1-phosphate + GDP + proton  (cytosol)
   Genes: WP_000439310.1

6. L-Galactono-1,4-lactone:oxygen 3-oxidoreductase
   L-Galactono-1,4-lactone + O2 ⇌ L-ascorbate + Hydrogen peroxide + proton  (cytosol)
   Genes: WP_000860358.1 or WP_001228108.1

7. D-Galactono-1,4-lactone hydroxyacylhydrolase
   gamma-D-Galactonolactone + Water ⇌ D-Galactonate + proton  (cytosol)
   Genes: WP_001254069.1

8. ATP:D-galacturonate 1-phosphotransferase
   ATP + D-Galacturonate ⇌ ADP + D-Galacturonate 1-phosphate  (cytosol)
   Genes: WP_000106089.1 or IC1_RS09850 or WP_000537080.1 or WP_001080542.1 or IC1_RS09595 or IC1_RS08995

9. ATP:D-ribulose-5-phosphate 1-phosphotransferase, EC 2.7.1.19
   ATP + D-ribulose 5-phosphate(2-) ⇌ ADP + proton + D-Ribulose 1,5-bisphosphate  (cytosol)
   Genes: WP_000359529.1 or WP_000359540.1

10. L-ribulose-5-phosphate 3-epimerase, EC 5.1.3.22, 5.-.-.-
   L-Ribulose 5-phosphate ⇌ L-Xylulose 5-phosphate  (cytosol)
   Genes: 718223.3.1101_38.peg

11. UDP galactose:undecaprenyl-phosphate galactose phosphotransferase
   Undecaprenyl phosphate + UDP-D-galactose(2-) ⇌ alpha-D-Galactosyl-diphosphoundecaprenol + UMP  (cytosol)
   Genes: IC1_RS23930 or IC1_RS17940

12. UDPglucoseNAD+ oxidoreductase, EC 1.1.1.22
   Water + 2 Nicotinamide adenine dinucleotide + UDPglucose ⇌ 3 proton + 2 Nicotinamide adenine dinucleotide - reduced + UDP-D-glucuronate  (cytosol)
   Genes: WP_000259078.1 or IC1_RS24310 or IC1_RS24810 or WP_000704925.1 or WP_001017340.1 or IC1_RS12315 or IC1_RS23960

13. xylose isomerase, EC 5.3.1.5
   aldehydo-D-xylose ⇌ D-xylulose  (cytosol)
   Genes: IC1_RS27010 or WP_000103654.1